One subsystem of lb-wt_transition_phaseContext_Model (extrevaro/e-merlin), a genome-scale metabolic model of Pseudomonas putida KT2440: 22 reactions and 38 genes.
The model file names no subsystems; reactions are grouped by the subsystem or pathway that their identifiers have in BiGG, VMH, KEGG or MetaCyc, so a group may be only a fragment of its pathway.

1. Creatinase
   Creatine cytosol + H2O => Sarcosine C3H7NO2 + Urea CH4N2O  (cytosol)
   Genes: PP_3667

2. Dimethylglycine dehydrogenase
   N,N-Dimethylglycine + H2O + NAD+ <=> Formaldehyde + H+ + NADH + Sarcosine C3H7NO2  (cytosol)
   Genes: PP_0315 and PP_0316

3. Sarcosine oxidase  tetrahydrofolate dependent
   O2 + 5,6,7,8-Tetrahydrofolate + Sarcosine C3H7NO2 => Glycine + Hydrogen peroxide + 5,10-Methylenetetrahydrofolate  (cytosol)
   Genes: PP_0323 and PP_0324 and PP_0325 and PP_0326

4. Carnitine 3 dehydrogenase
   L-Carnitine + NAD+ => 3 dehydrocarnitine + H+ + NADH  (cytosol)
   Genes: PP_0302

5. 3 oxoacid CoA transferase  Succinyl CoA dehydrocarnitine
   3 dehydrocarnitine + Succinyl-CoA => 3 dehydrocarnitine coenzyme A + Succinate  (cytosol)
   Genes: PP_3122 and PP_3123

6. Glycine betaine CoA C acetyltransferase
   CoA + 3 dehydrocarnitine coenzyme A <=> Acetyl-CoA + Glycine betaine coenzyme A  (cytosol)
   Genes: PP_0303 or PP_2051 or PP_4636

7. Creatinine iminohydrolase
   Creatinine + H+ + H2O => N Methylhydantoin + Ammonium  (cytosol)
   Genes: PP_3189

8. N methylhydantoinase  ATP hydrolysing
   ATP C10H12N5O13P3 + 2 H2O + N Methylhydantoin => N Carbamoylsarcosine + ADP C10H12N5O10P2 + 2 H+ + Phosphate  (cytosol)
   Genes: PP_3514 and PP_3515

9. N carbamoylsarcosine amidohydrolase
   N Carbamoylsarcosine + 2 H+ + H2O => CO2 + Ammonium + Sarcosine C3H7NO2  (cytosol)
   Genes: PP_3941

10. Glycine betaine demethylase
   Glycine betaine + H2O + O2 => Formaldehyde + N,N-Dimethylglycine + Hydrogen peroxide  (cytosol)
   Genes: PP_0310 and PP_0311

11. Putrescine Transaminase  pyruvate
   Putrescine + Pyruvate => 4-Aminobutanal + L-Alanine  (cytosol)
   Genes: PP_2180 or PP_5182

12. Gamma glutamyl delta amino valeric acid hydrolase
   Gamma glutamyl gamma delta Aminovalerate acid + H2O => 5-Aminopentanoate + L-Glutamate  (cytosol)
   Genes: PP_1842 or PP_2179 or PP_3598 or PP_5298

13. Gamma glutamyl cadaverine synthase
   1,5-Diaminopentane + ATP C10H12N5O13P3 + L-Glutamate => ADP C10H12N5O10P2 + Gamma glutamyl cadaverine synthase + H+ + Phosphate  (cytosol)
   Genes: PP_2178 or PP_3148 or PP_4399 or PP_4547 or PP_5183 or PP_5184 or PP_5299

14. Gamma glutamyl cadaverine oxidase
   Gamma glutamyl cadaverine synthase + H2O + O2 => Gamma glutamyl delta Aminopentanal + Hydrogen peroxide + Ammonium  (cytosol)
   Genes: PP_2448 or PP_3146 or PP_4020 or PP_4548 or PP_5273

15. Gamma glutamyl delta aminovalerate dehydrogenase
   Gamma glutamyl delta Aminopentanal + H2O + NAD+ <=> Gamma glutamyl gamma delta Aminovalerate acid + 2 H+ + NADH  (cytosol)
   Genes: PP_5278

16. Gamma glutamyl diaminopropane synthase
   1 3 Diaminopropane C3H12N2 + ATP C10H12N5O13P3 + L-Glutamate => ADP C10H12N5O10P2 + Gamma glutamyl diaminopropane + H+ + Phosphate  (cytosol)
   Genes: PP_2178 or PP_3148 or PP_4399 or PP_4547 or PP_5183 or PP_5184 or PP_5299

17. Gamma glutamyl diaminopropane oxidase
   Gamma glutamyl diaminopropane + H2O + O2 => Gamma glutamyl beta Aminopropion aldehyde + Hydrogen peroxide + Ammonium  (cytosol)
   Genes: PP_4548

18. Gamma glutamyl beta aminopropionate dehydrogenase
   Gamma glutamyl beta Aminopropion aldehyde + H2O + NAD+ <=> Gamma glutamyl gamma beta Aminopropionate + 2 H+ + NADH  (cytosol)
   Genes: PP_5278

19. Gamma glutamyl beta aminopropionic acid hydrolase
   Gamma glutamyl gamma beta Aminopropionate + H2O => Beta-Alanine + L-Glutamate  (cytosol)
   Genes: PP_1842 or PP_2179 or PP_3598 or PP_5298

20. Gamma glutamyl spermidine synthase
   ATP C10H12N5O13P3 + L-Glutamate + Spermidine => ADP C10H12N5O10P2 + Gamma glutamyl spermidine + H+ + Phosphate  (cytosol)
   Genes: PP_3148

21. Gamma glutamyl spermidine oxidase
   Gamma glutamyl spermidine + H2O + O2 => 1 3 Diaminopropane C3H12N2 + Gamma-glutamyl-gamma-butyraldehyde + Hydrogen peroxide  (cytosol)
   Genes: PP_2448 or PP_3146 or PP_4020 or PP_4548 or PP_5273

22. Gamma glutamyl gamma aminobutyric acid dehydrogenase
   Gamma-glutamyl-gamma-butyraldehyde + H2O + NAD+ <=> Gamma-glutamyl-gamma aminobutyric acid + 2 H+ + NADH  (cytosol)
   Genes: PP_5278

Subsystem: Alternate Carbon and Nitrogen source, Amines and Polyamines Metabolism